Transport in Veillonella denticariosi JCM 15641
Subsystem of 1298594.4 (emmamglass/ProbioticsAndWomensHealth), a genome-scale metabolic model of Veillonella denticariosi JCM 15641. It holds 44 reactions.
The model file names no subsystems; reactions are grouped by the subsystem or pathway that their identifiers have in BiGG, VMH, KEGG or MetaCyc, so a group may be only a fragment of its pathway.

1. Cotransport of L-phenylalanine and H+ (rxn40745_c)
   2 L-Phenylalanine [extracellular] + 2 H+ [extracellular] <=> 2 L-Phenylalanine [cytosol] + 2 H+ [cytosol]

2. Thiamine transport via diffusion (extracellular to periplasm) (rxn09300_c)
   Thiamin [extracellular] <=> Thiamin [cytosol]

3. tryptophan uptake (rxn05222_c)
   L-Tryptophan [extracellular] <=> L-Tryptophan [cytosol]

4. calcium efflux  via ABC system (rxn05513_c), EC 3.6.3.-, 3.6.3.8, 7.2.2.h
   H2O [extracellular] + Ca2+ [extracellular] + ATP [cytosol] <=> Ca2+ [cytosol] + ADP [cytosol] + Phosphate [cytosol] + H+ [cytosol]

5. Vitamin B6 Transport (Plasma Membrane) (rxn13097_c)
   Pyridoxol [extracellular] <=> Pyridoxol [cytosol]

6. Cotransport of L-alanine and H+ (rxn47859_c)
   2 L-Alanine [extracellular] + 2 H+ [extracellular] <=> 2 L-Alanine [cytosol] + 2 H+ [cytosol]

7. Fructose transport via PEP:Pyr PTS (f6p generating) (periplasm) (rxn08535_c)
   D-Fructose [extracellular] + Phosphoenolpyruvate [cytosol] => Pyruvate [cytosol] + D-fructose-6-phosphate [cytosol]

8. Oxaloacetate Decarboxylase (na pump) (rxn30509_c)
   Oxaloacetate [extracellular] + H+ [extracellular] + 2 Na+ [extracellular] <=> CO2 [cytosol] + Pyruvate [cytosol] + 2 Na+ [cytosol]

9. D-Fructose 6-phosphate transport via proton symport (rxn12537_c)
   D-fructose-6-phosphate [extracellular] + H+ [extracellular] <=> H+ [cytosol] + D-fructose-6-phosphate [cytosol]

10. Fructose-6-phosphate transport via phosphate antiport (rxn05554_c)
   2 Phosphate [extracellular] + D-fructose-6-phosphate [extracellular] <=> 2 Phosphate [cytosol] + D-fructose-6-phosphate [cytosol]

11. Mg2+-Importing Atpase (rxn08924_c), EC 3.6.3.2, 7.2.2.m
   Mg [extracellular] + H2O [extracellular] + ATP [cytosol] => ADP [cytosol] + Phosphate [cytosol] + H+ [cytosol] + Mg [cytosol]

12. Nonpolar-Amino-Acid-Transporting Atpase (rxn05168_c), EC 3.6.3.22
   L-Valine [extracellular] + H2O [extracellular] + ATP [cytosol] => ADP [cytosol] + Phosphate [cytosol] + H+ [cytosol] + L-Valine [cytosol]

13. Cotransport of L-leucine and H+ (rxn46214_c)
   2 L-Leucine [extracellular] + 2 H+ [extracellular] <=> 2 H+ [cytosol] + 2 L-Leucine [cytosol]

14. Riboflavin permease (rxn05224_c)
   Riboflavin [extracellular] <=> Riboflavin [cytosol]

15. guanosine transport via diffusion (extracellular to periplasm) (rxn08672_c)
   Guanosine [extracellular] <=> Guanosine [cytosol]

16. JM_Cre_733 (rxn34088_c)
   Oxaloacetate [extracellular] + H+ [extracellular] + Citrate [extracellular] <=> Oxaloacetate [cytosol] + H+ [cytosol] + Citrate [cytosol]

17. Cotransport of L-histidine and H+ (rxn44825_c)
   2 L-Histidine [extracellular] + 2 H+ [extracellular] <=> 2 H+ [cytosol] + 2 L-Histidine [cytosol]

18. Nicotinamide Transport (rxn10867_c)
   Nicotinamide [extracellular] <=> Nicotinamide [cytosol]

19. TRANS-RXN-227.cm (rxn29082_c)
   Citrulline [extracellular] <=> Citrulline [cytosol]

20. Sulfite Reductase (methylmenaquinone) (rxn13746_c)
   Sulfite [extracellular] + 3 methymenaquinol 7 [extracellular] <=> 3 methylmenaquinone 7 [cytosol] + 3 H2O [cytosol] + H2S [cytosol]

21. Tetrathionate Reductase (rxn13752_c)
   Tetrathionate [extracellular] + methymenaquinol 7 [extracellular] <=> 2 H2S2O3 [cytosol] + methylmenaquinone 7 [cytosol]

22. deoxycytidine transport via diffusion (extracellular to periplasm) (rxn08317_c)
   Deoxycytidine [extracellular] <=> Deoxycytidine [cytosol]

23. L-proline transport via diffusion (extracellular to periplasm) (rxn09193_c)
   L-Proline [extracellular] <=> L-Proline [cytosol]

24. Choline Transport Via Abc System (rxn05159_c)
   Choline [extracellular] + H2O [extracellular] + ATP [cytosol] => ADP [cytosol] + Phosphate [cytosol] + H+ [cytosol] + Choline [cytosol]

25. Chloride/Proton Antiport (rxn08233_c)
   2 Cl- [extracellular] + H+ [extracellular] <=> 2 Cl- [cytosol] + H+ [cytosol]

26. Cotransport of L-methionine and H+ (rxn47471_c)
   2 L-Methionine [extracellular] + 2 H+ [extracellular] <=> 2 L-Methionine [cytosol] + 2 H+ [cytosol]

27. TRANS-RXN0-240.cp (rxn29122_c)
   BIOT [extracellular] <=> BIOT [cytosol]

28. Pantothenate transport via diffusion (extracellular to periplasm) (rxn09166_c)
   PAN [extracellular] <=> PAN [cytosol]

29. sulfate transport exchange via proton symport (rxn10604_c)
   H+ [extracellular] + Sulfite [extracellular] <=> H+ [cytosol] + Sulfite [cytosol]

30. Folate Transport (Plasma Membrane) (rxn29888_c)
   Folate [extracellular] <=> Folate [cytosol]

31. Rxnbwi-115367.Ce (rxn05166_c)
   Co2+ [extracellular] + H2O [extracellular] + ATP [cytosol] <=> ADP [cytosol] + Phosphate [cytosol] + H+ [cytosol] + Co2+ [cytosol]

32. Abc-Type Manganese Permease Complex (rxn05149_c), EC 3.6.3.35, 3.A.1.15.-, 7.2.2.c
   Mn2+ [extracellular] + H2O [extracellular] + ATP [cytosol] <=> Mn2+ [cytosol] + ADP [cytosol] + Phosphate [cytosol] + H+ [cytosol]

33. Light_rxn_1 (rxn31584_c)
   2 NADPH [cytosol] + O2 [cytosol] + 14 H+ [cytosol] => 2 H2O [extracellular] + 2 NADP [cytosol] + 12 H+ [extracellular]

34. Cotransport of L-cysteine and H+ (rxn47074_c)
   2 H+ [extracellular] + 2 L-Cysteine [extracellular] <=> 2 H+ [cytosol] + 2 L-Cysteine [cytosol]

35. sodium independent glutamine/arginine exchange (rxn27379_c)
   L-Arginine [extracellular] + L-Glutamine [extracellular] <=> L-Arginine [cytosol] + L-Glutamine [cytosol]

36. Cotransport of L-glycine and H+ (rxn42058_c)
   2 Glycine [extracellular] + 2 H+ [extracellular] <=> 2 Glycine [cytosol] + 2 H+ [cytosol]

37. Cotransport of L-serine and H+ (rxn42988_c)
   2 L-Serine [extracellular] + 2 H+ [extracellular] <=> 2 L-Serine [cytosol] + 2 H+ [cytosol]

38. Trans-Rxnbwi-115362.Ce.Maizeexp.Asn_Asn (rxn05220_c)
   L-Asparagine [extracellular] <=> L-Asparagine [cytosol]

39. Trans-Rxnbwi-115637.Ce.Maizeexp.Ile_Ile (rxn05244_c)
   H+ [extracellular] + L-Isoleucine [extracellular] <=> H+ [cytosol] + L-Isoleucine [cytosol]

40. Trans-Rxnbwi-115637.Ce.Maizeexp.Tyr_Tyr (rxn05301_c), EC 2.A.3.1.-
   L-Tyrosine [extracellular] + H+ [extracellular] <=> H+ [cytosol] + L-Tyrosine [cytosol]

41. D-Glucose Transport Via Pep:Pyr Pts (rxn05226_c)
   D-Glucose [extracellular] + Phosphoenolpyruvate [cytosol] => Pyruvate [cytosol] + D-glucose-6-phosphate [cytosol]

42. Trans-Rxnbwi-115637.Ce.Maizeexp.Thr_Thr (rxn05300_c)
   H+ [extracellular] + L-Threonine [extracellular] <=> H+ [cytosol] + L-Threonine [cytosol]

43. aspartate-glutamate peroxisomal shuttle (rxn09865_c)
   L-Glutamate [extracellular] + L-Aspartate [extracellular] <=> L-Glutamate [cytosol] + L-Aspartate [cytosol]

44. L-Lysine Transport Out Via Proton Antiport Reversible (rxn05305_c)
   L-Lysine [extracellular] + H+ [extracellular] <=> L-Lysine [cytosol] + H+ [cytosol]